Lreu_ca_gp_standardlized (Lactobacillus_reuteri_MM41A_GEM): Threonine and Lysine Metabolism
Organism: Limosilactobacillus reuteri
12 reactions and 11 genes.
The model file names no subsystems; reactions are grouped by the subsystem or pathway that their identifiers have in BiGG, VMH, KEGG or MetaCyc, so a group may be only a fragment of its pathway.

reaction | equation | compartment | EC | gene rule | PMID
Aspartate-semialdehyde dehydrogenase | L-Aspartate 4-semialdehyde + NADP+ + Phosphate <-> 4-Phospho-L-aspartate + H+ + NADPH | cytosol | 1.2.1.11 | G_MBLCLPDI_00700 | -
Aspartate kinase | L-Aspartate + ATP <-> 4-Phospho-L-aspartate + ADP | cytosol | 2.7.2.4 | G_MBLCLPDI_00693 | -
L-allo-threonine dehydrogenase | L-Allo-threonine + NADP+ <-> L-2-Amino-3-oxobutanoate + H+ + NADPH | cytosol | 1.1.1.381 | G_MBLCLPDI_00742 | -
Dihydrodipicolinate synthase | L-Aspartate 4-semialdehyde + Pyruvate -> 2,3-Dihydrodipicolinate + 2 H2O + H+ | cytosol | - | G_MBLCLPDI_00697 | -
Dihydrodipicolinate reductase (NADPH) | 2,3-Dihydrodipicolinate + H+ + NADPH -> NADP+ + 2,3,4,5-Tetrahydrodipicolinate | cytosol | 1.3.1.26 | G_MBLCLPDI_00698 | -
Tetrahydrodipicolinate succinylase | H2O + Succinyl-CoA + 2,3,4,5-Tetrahydrodipicolinate -> CoA + N-Succinyl-2-L-amino-6-oxoheptanedioate | cytosol | 2.3.1.117 | - | -
Succinyldiaminopimelate transaminase | 2-Oxoglutarate + N-Succinyl-LL-2,6-diaminoheptanedioate <-> L-Glutamate + N-Succinyl-2-L-amino-6-oxoheptanedioate | cytosol | 2.6.1.17 | - | -
Succinyl-diaminopimelate desuccinylase | H2O + N-Succinyl-LL-2,6-diaminoheptanedioate -> LL-2,6-Diaminoheptanedioate + Succinate | cytosol | 3.5.1.18 | G_MBLCLPDI_00408 or G_MBLCLPDI_01428 or G_MBLCLPDI_01703 | -
Diaminopimelate epimerase | LL-2,6-Diaminoheptanedioate <-> Meso-2,6-Diaminoheptanedioate | cytosol | 5.1.1.7 | G_MBLCLPDI_00692 | -
Diaminopimelate decarboxylase | Meso-2,6-Diaminoheptanedioate + H+ -> CO2 + L-Lysine | cytosol | 4.1.1.20 | G_MBLCLPDI_00694 | -
L-allo-Threonine Aldolase | L-Allo-threonine -> Acetaldehyde + Glycine | cytosol | - | G_MBLCLPDI_00504 | -
Threonine aldolase | L-Threonine -> Acetaldehyde + Glycine | cytosol | 4.1.2.48, 4.1.2.5 | G_MBLCLPDI_00504 | -

Genes: G_MBLCLPDI_00700, G_MBLCLPDI_00693, G_MBLCLPDI_00742, G_MBLCLPDI_00694, G_MBLCLPDI_00692, G_MBLCLPDI_00698, G_MBLCLPDI_00697, G_MBLCLPDI_00408, G_MBLCLPDI_01428, G_MBLCLPDI_01703, G_MBLCLPDI_00504